One subsystem of 2420310.3 (emmamglass/PATHGENN), a genome-scale metabolic model of Streptococcus sp. FDAARGOS_522: 19 reactions and 29 genes.
The model file names no subsystems; reactions are grouped by the subsystem or pathway that their identifiers have in BiGG, VMH, KEGG or MetaCyc, so a group may be only a fragment of its pathway.
Gene identifiers with a prefix, such as sagm:BSA_16490, appear to be sequence matches in KEGG and can belong to other species.

- L-Cystine + H2O <-> Thiocysteine + NH3 + Pyruvate in the cytosol. L-Cystine L-Cysteine-Lyase (Deaminating) (EC 4.4.1.1, 4.4.1.8), encoded by sagm:BSA_16490 or fia:NA23_01565.
- Mercaptopyruvate + Sulfite <-> Pyruvate + H2S2O3 in the cytosol. 3-Mercaptopyruvate:cyanide sulfurtransferase (EC 2.8.1.2), encoded by fgu:SD28_01075.
- (2R)-2-azaniumyl-4-{[(2R)-2-azaniumyl-2-carboxylatoethyl]sulfanyl}butanoate + H2O -> NH3 + Pyruvate + Homocysteine in the cytosol. Beta-cystathionase (EC 4.4.1.8), encoded by sagm:BSA_16490 or fia:NA23_01565.
- S-Adenosyl-L-methionine + Homocysteine -> S-Adenosyl-homocysteine + L-Methionine + H+ in the cytosol. S-Adenosyl-L-methionine:L-homocysteine S-methyltransferase (EC 2.1.1.10), encoded by sagm:BSA_13840.
- DNA cytosine + S-Adenosyl-L-methionine <-> DNA 5-methylcytosine + S-Adenosyl-homocysteine + H+ in the cytosol. DNA (cytosine-5-)-methyltransferase (EC 2.1.1.37), encoded by sgq:SGLAD_v1c04160 or dsw:QR90_05065 or sagm:BSA_6960 or rch:RUM_11950 or mani:DP067_03585.
- H2O + S-Adenosyl-homocysteine <-> S-Ribosylhomocysteine + Adenine in the cytosol. S-Adenosyl-L-homocysteine homocysteinylribohydrolase (EC 3.2.2.9), encoded by bfm:BP422_16595 or sagm:BSA_16060.
- 5-Methylthioadenosine + H2O <-> 5-Methylthio-D-ribose + Adenine in the cytosol. 5'-methylthioadenosine nucleosidase (EC 3.2.2.16, 3.2.2.9), encoded by bfm:BP422_16595 or sagm:BSA_16060.
- S-Ribosylhomocysteine -> N-(3-Oxododecanoyl)homoserine lactone + Homocysteine in the cytosol. S-(5-deoxy-D-ribos-5-yl)-L-homocysteine homocysteine-lyase[(4S)-4,5-dihydroxypentan-2,3-dione-forming] (EC 4.4.1.21), encoded by sag:SAG0305.
- 5-Methyltetrahydropteroyltri-L-glutamate + Homocysteine -> Tetrahydropteroyltri-L-glutamate + L-Methionine in the cytosol. 5-Methyltetrahydropteroyltriglutamate---Homocysteine S-Methyltransferase (EC 2.1.1.14), encoded by sak:SAK_1988.
- 4-methylthio 2-oxobutyrate + L-Glutamate <-> 2-Oxoglutarate + L-Methionine in the cytosol. 2-keto-4-methylthiobutyrate transamination (EC 2.6.1.5, 2.6.1.57), encoded by mdv:C5Q96_00430.
- 5-Methyltetrahydrofolate + Homocysteine <-> L-Methionine + Tetrahydrofolate in the cytosol. 5-Methyltetrahydrofolate:L-homocysteine S-methyltransferase (EC 2.1.1.13), encoded by sagr:SAIL_20510 or daa:AKL17_2636.
- H2O + ATP + L-Methionine -> Phosphate + PPi + S-Adenosyl-L-methionine + H+ in the cytosol. Methionine Adenosyltransferase (EC 2.5.1.6), encoded by sagm:BSA_6940 or sagm:BSA_9190.
- H2O + L-Methionine + trdox <-> L-Methionine S-oxide + trdrd in the cytosol. L-methionine:oxidized-thioredoxin S-oxidoreductase (EC 1.8.4.13, 1.8.4.14), encoded by sag:SAG0827.
- L-Serine + Acetyl-CoA <-> O-Acetyl-L-serine + CoA in the cytosol. Serine Acetyltransferase (EC 2.3.1.30), encoded by sag:SAG0205 or agi:FSB73_22100 or mpl:Mpal_1220.
- H2S + O-Acetyl-L-serine -> Acetate + L-Cysteine in the cytosol. Cysteine Synthase (EC 2.5.1.47, 2.5.1.65), encoded by sag:SAG0334.
- L-Cysteine + H2O -> H2S + NH3 + Pyruvate + H+ in the cytosol. L-Cysteine Hydrogen-Sulfide-Lyase (Deaminating; Pyruvate-Forming) (EC 4.1.99.1, 4.4.1.1, 4.4.1.28), encoded by sagm:BSA_16490 or fia:NA23_01565.
- O-Acetyl-L-homoserine + H2S -> Acetate + Homocysteine in the cytosol. O-Acetyl-L-Homoserine:Hydrogen Sulfide S-(3-Amino-3-Carboxypropyl)Transferase (EC 2.5.1.49, 4.2.99.10), encoded by tpi:TREPR_0229 or mbry:B1812_01580.
- 3-Mercaptolactate + NAD <-> NADH + H+ + Mercaptopyruvate in the cytosol. 3-Mercaptolactate:NAD+ oxidoreductase (EC 1.1.1.27), encoded by sag:SAG0959 or sag:SAG0128.
- L-Serine <-> Dehydroalanine + H2O in the cytosol. L-Serine hydro-lyase (deaminating) (EC 4.3.1.17), encoded by sag:SAG2145 or sagm:BSA_21580.

Subsystem: Cysteine and methionine metabolism